IAI1 (AuReMe/MeneVal): D-arabinose degradation I
Organism: an organism or community that the file does not name
4 reactions and 5 genes.

- D-Arabinose <=> D-ribulose in the cytosol. L-fucose isomerase, encoded by ECIAI1_2912.
- D-ribulose + ATP => H+ + D-ribulose 1-phosphate + ADP in the cytosol. L-fuculokinase, encoded by ECIAI1_2913.
- D-ribulose 1-phosphate => glycolaldehyde + glycerone phosphate in the cytosol. L-fuculose-1-phosphate aldolase, encoded by (ECIAI1_2910) or (ECIAI1_2833).
- glycolaldehyde + H2O + NAD+ => glycolate + NADH + 2 H+ in the cytosol. glycolaldehyde:NAD+ oxidoreductase, encoded by ECIAI1_1410.